Path2Models BMID000000142189: Cyanoamino acid metabolism
Organism: Candidatus Arthromitus sp. SFB-mouse-Yit
3 reactions and 2 genes.
The model assigns no subsystems; reactions are grouped by the KEGG pathway of their KEGG reaction, so a group may be only a fragment of its pathway. Arrows are two-way because the pipeline did not curate directions.

1. 5,10-Methylenetetrahydrofolate:glycine hydroxymethyltransferase (MNXR2619_i), EC 2.1.2.1
   (6R)-5,10-methylenetetrahydrofolate + H2O + glycine ⇌ L-serine + (6S)-5,6,7,8-tetrahydrofolate  (intracellular)
   Genes: MOUSESFB_0796

2. L-aspartate:ammonia ligase (AMP-forming) (MNXR844_i), EC 6.3.1.1, 6.3.5.4
   H(+) + diphosphate(3-) + AMP + L-asparagine zwitterion ⇌ NH4(+) + ATP + L-aspartate(1-)  (intracellular)
   Genes: MOUSESFB_0081

3. L-Asparagine amidohydrolase (MNXR842_i), EC 3.5.1.1, 3.5.1.38, 3.5.5.4
   NH4(+) + L-aspartate(1-) ⇌ L-asparagine zwitterion + H2O  (intracellular)
   Genes: MOUSESFB_0081